Arnold2014_WT_Cntl_Loopless (HAHerrmann/FluxSamplingCol0Fum2): tryptophan synthesis
Organism: Arabidopsis thaliana
6 reactions and 15 genes.

1. ANT synthase (ANTS_h), EC 4.1.3.27
   Glutamine + Chorismate → Pyruvate + H+, proton + Glutamate + Anthranilate  (chloroplast)
   Genes: 2*(AT1G24807) and 2*(AT3G55870 or ASA1 or ASA2) Closed in the default model.

2. ANT PR-transferase (ANTPRT_h), EC 2.4.2.18
   5-Phosphoribosyl 1-pyrophosphate + Anthranilate → 5-Phosphoribosyl-anthranilate + Diphosphate, Pyrophosphate + H+, proton  (chloroplast)
   Genes: TRP1 Closed in the default model.

3. Ind-GP synthase (IndGPS_h), EC 4.1.1.48
   1-(2-Carboxyphenylamino)-1-deoxy-D-ribulose 5-phosphate + H+, proton → Indole-glycerol 3-phosphate + H2O, water + CO2, carbon dioxide  (chloroplast)
   Genes: AT5G48220 or AT2G04400 Closed in the default model.

4. Ind-GP lyase (IndGPL_h), EC 4.1.2.8
   Indole-glycerol 3-phosphate → Glyceraldehyde 3-phosphate + Indole  (chloroplast)
   Genes: TSA1 or AT4G02610 Closed in the default model.

5. Trp synthase (TrpS_h), EC 4.2.1.20, 4.2.1.222
   Serine + Indole → H2O, water + Tryptophan  (chloroplast)
   Genes: TSA1 and (TSB2 or TSB1) Closed in the default model.

6. PR-ANT isomerase (PRANTI_h), EC 5.3.1.24
   5-Phosphoribosyl-anthranilate → 1-(2-Carboxyphenylamino)-1-deoxy-D-ribulose 5-phosphate  (chloroplast)
   Genes: PAI2 or PAI3 or PAI1 Closed in the default model.

Genes: 2*, AT1G24807, AT3G55870, ASA1, ASA2, TRP1, PAI2, PAI3, PAI1, AT5G48220, AT2G04400, TSA1, AT4G02610, TSB2, TSB1